A KEGG organism pathway
Organism: Helicobacter pylori India7 (Prokaryotes > Bacteria > Campylobacterota > Helicobacter)
Projected from a reference pathway through KEGG orthologs, so not all of it need apply to this organism.

Reaction sequence 1
(1) L-Serine <=> O-Acetyl-L-serine. L-Serine + Acetyl-CoA <=> O-Acetyl-L-serine + CoA (R00586, EC 2.3.1.30). Catalysed by serine O-acetyltransferase: HPIN_06380.
(2) O-Acetyl-L-serine + Hydrogen sulfide => L-Cysteine. O-Acetyl-L-serine + Hydrogen sulfide <=> L-Cysteine + Acetate (R00897, EC 2.5.1.47). Catalysed by cysteine synthase: HPIN_00520.

Reaction sequence 2 (genes listed for only part of it)
(1) L-Aspartate => 4-Phospho-L-aspartate. ATP + L-Aspartate <=> ADP + 4-Phospho-L-aspartate (R00480, EC 2.7.2.4). Catalysed by aspartate kinase: HPIN_06485.
(2) 4-Phospho-L-aspartate => L-Aspartate 4-semialdehyde. L-Aspartate 4-semialdehyde + Orthophosphate + NADP+ <=> 4-Phospho-L-aspartate + NADPH + H+ (R02291, EC 1.2.1.11). Catalysed by aspartate-semialdehyde dehydrogenase: HPIN_06265.
(3) L-Aspartate 4-semialdehyde <=> L-Homoserine. L-Homoserine + NAD+ <=> L-Aspartate 4-semialdehyde + NADH + H+ (R01773, EC 1.1.1.3). Catalysed by homoserine dehydrogenase: HPIN_02485. Alternatively: L-Homoserine + NADP+ <=> L-Aspartate 4-semialdehyde + NADPH + H+ (R01775, EC 1.1.1.3). Catalysed by homoserine dehydrogenase: HPIN_02485.
(4) L-Homoserine <=> O-Succinyl-L-homoserine. Reaction R01777. No gene is listed for this step.
(5) O-Succinyl-L-homoserine => L-Cystathionine. Reaction R03260. No gene is listed for this step.
(6) From the product of step 3: L-Homoserine => O-Phospho-L-homoserine. ATP + L-Homoserine <=> ADP + O-Phospho-L-homoserine (R01771, EC 2.7.1.39). Catalysed by homoserine kinase: HPIN_01850.
(7) O-Phospho-L-homoserine => L-Cystathionine. Reaction R13363. No gene is listed for this step.
(8) L-Cystathionine => L-Homocysteine. L-Cystathionine + H2O <=> L-Homocysteine + Ammonia + Pyruvate (R01286, EC 4.4.1.13). Catalysed by cysteine-S-conjugate beta-lyase: HPIN_00515.
(9) L-Homocysteine => L-Methionine. Reaction R00946 or R04405. No gene is listed for this step.

Reaction sequence 3 (genes listed for only part of it)
(1) L-Methionine => S-Adenosyl-L-methionine. Orthophosphate + Diphosphate + S-Adenosyl-L-methionine <=> ATP + L-Methionine + H2O (R00177, EC 2.5.1.6). Catalysed by S-adenosylmethionine synthetase: HPIN_05980.
(2) S-Adenosyl-L-methionine => S-Adenosyl-L-homocysteine. S-Adenosyl-L-methionine + DNA cytosine <=> S-Adenosyl-L-homocysteine + 5-Methylcytosine in DNA (R04858, EC 2.1.1.37). Catalysed by DNA (cytosine-5)-methyltransferase 1: HPIN_01605, HPIN_02175, HPIN_05560, HPIN_07615.
(3) S-Adenosyl-L-homocysteine => L-Homocysteine. Reaction R00192. No gene is listed for this step.
(4) L-Serine + L-Homocysteine => L-Cystathionine. Reaction R01290. No gene is listed for this step.

Further reactions
S-Adenosylmethioninamine => 5'-Methylthioadenosine. S-Adenosylmethioninamine + Putrescine <=> 5'-Methylthioadenosine + Spermidine (R01920, EC 2.5.1.16). Catalysed by spermidine synthase: speE (HPIN_02435).
5'-Methylthioadenosine => 5-Methylthio-D-ribose. 5'-Methylthioadenosine + H2O <=> Adenine + 5-Methylthio-D-ribose (R01401, EC 3.2.2.9). Catalysed by adenosylhomocysteine/aminodeoxyfutalosine nucleosidase: HPIN_00420.
S-Adenosyl-L-homocysteine => S-Ribosyl-L-homocysteine. S-Adenosyl-L-homocysteine + H2O <=> S-Ribosyl-L-homocysteine + Adenine (R00194, EC 3.2.2.9). Catalysed by adenosylhomocysteine/aminodeoxyfutalosine nucleosidase: HPIN_00420.
S-Ribosyl-L-homocysteine => L-Homocysteine. S-Ribosyl-L-homocysteine <=> (S)-4,5-Dihydroxypentane-2,3-dione + L-Homocysteine (R01291, EC 4.4.1.21). Catalysed by S-ribosylhomocysteine lyase: HPIN_00510.
2-Oxobutanoate <=> (S)-2-Aminobutanoate. (S)-2-Aminobutanoate + 2-Oxoglutarate <=> 2-Oxobutanoate + L-Glutamate (R10991, EC 2.6.1.42). Catalysed by branched-chain amino acid aminotransferase: HPIN_07770.
L-Cysteine <=> Pyruvate. L-Cysteine + H2O <=> Hydrogen sulfide + Pyruvate + Ammonia (R00782, EC 4.4.1.13). Catalysed by cysteine-S-conjugate beta-lyase: HPIN_00515.
3-Sulfino-L-alanine => 3-Sulfinylpyruvate. 3-Sulfino-L-alanine + 2-Oxoglutarate <=> 3-Sulfinylpyruvate + L-Glutamate (R02619, EC 2.6.1.1). Catalysed by aspartate aminotransferase: HPIN_03280.
L-Cysteine <=> Mercaptopyruvate. L-Cysteine + 2-Oxoglutarate <=> Mercaptopyruvate + Glutamate (R00896, EC 2.6.1.1). Catalysed by aspartate aminotransferase: HPIN_03280.
L-Cysteate <=> 3-Sulfopyruvate. L-Cysteate + 2-Oxoglutarate <=> 3-Sulfopyruvate + L-Glutamate (R02433, EC 2.6.1.1). Catalysed by aspartate aminotransferase: HPIN_03280.
L-Cystine => Thiocysteine. L-Cystine + H2O <=> Pyruvate + Ammonia + Thiocysteine (R02408, EC 4.4.1.13). Catalysed by cysteine-S-conjugate beta-lyase: HPIN_00515.
L-Serine => Dehydroalanine. L-Serine <=> Dehydroalanine + H2O (R00590, EC 4.3.1.17). Catalysed by L-serine dehydratase: HPIN_00630.
3-Phosphonooxypyruvate <=> 3-Phospho-D-glycerate. 3-Phospho-D-glycerate + NAD+ <=> 3-Phosphonooxypyruvate + NADH + H+ (R01513, EC 1.1.1.95). Catalysed by D-3-phosphoglycerate dehydrogenase / 2-oxoglutarate reductase: HPIN_05210.
O-Phospho-L-serine => L-Cysteine. O-Phospho-L-serine + Hydrogen sulfide <=> L-Cysteine + Orthophosphate (R07274, EC 2.5.1.47). Catalysed by cysteine synthase: HPIN_00520.

This pathway is Cysteine and methionine metabolism - Helicobacter pylori India7.
KEGG pathway hpn00270
Class: Metabolism > Amino acid metabolism

Modules complete in this genome
Cysteine biosynthesis, serine => cysteine (M00021)
